Pseudomonas aeruginosa UCBPP-PA14 MUC5B (ccomee/python-file): Lipopolysaccharide biosynthesis
Organism: Pseudomonas aeruginosa UCBPP-PA14
27 reactions and 22 genes.

reaction | equation | compartment | EC | gene rule | PMID
UTP-glucose-1-phosphate uridylyltransferase (irreversible) | UTP + Glucose-1-phosphate → PPi + UDP-glucose | cytosol | 2.7.7.9 | galU [PA14_38350] | -
alpha 1,3-glucosyltransferase | 3 UDP-glucose + Pseudomonas aeruginosa LPS core precursor 3 + KDO2-lipidA → 3 UDP + Pseudomonas aeruginosa LPS core precursor 4 + KDO2-lipidA | cytosol | - | waaG [PA14_66230] | -
L-rhamnotransferase | 2 dTDP-rhamnose + Pseudomonas aeruginosa LPS core precursor 4 + KDO2-lipidA + 2 H+ → 2 dTDP + Pseudomonas aeruginosa LPS core precursor 5 + KDO2-lipidA | cytosol | - | - | -
b-D-glucosyltransferase | UDP-glucose + Pseudomonas aeruginosa LPS core precursor 5 + KDO2-lipidA → UDP + Pseudomonas aeruginosa LPS core precursor 6 + KDO2-lipidA | cytosol | - | waaG [PA14_66230] | -
Pseudomonas aeruginosa LPS lumped 2,4,and 6 heptokinases | 3 ATP + Pseudomonas aeruginosa LPS core precursor 6 + KDO2-lipidA → 3 ADP + 3 H+ + Pseudomonas aeruginosa LPS core precursor 7 + KDO2-lipidA | cytosol | - | waaP [PA14_66220] and waaX [PA14_66210] | -
Pseudomonas aeruginosa LPS lumped L-ala and CONH2 addition reaction | L-Alanine + Carbamoylphosphate + Pseudomonas aeruginosa LPS core precursor 7 + KDO2-lipidA → H2O + Phosphate + Pseudomonas aeruginosa LPS core + KDO2-lipidA | cytosol | - | - | -
acyl-[acyl-carrier-protein]-UDP-N-acetylglucosamine O-acyltransferase | UDP-N-acetylglucosamine + (R)-3-Hydroxydecanoyl-[acyl-carrier protein] → ACP + UDP-3-O-(3OH-C10:0)-N-acetylglucosamine | cytosol | - | lpxA [PA14_17210] | -
UDP-3-0-acyl N-acetylglucosamine deacetylase | H2O + UDP-3-O-(3OH-C10:0)-N-acetylglucosamine → Acetate + UDP-3-O-(3OH-C10:0)-D-glucosamine | cytosol | - | lpxC [PA14_57260] | -
Pseudomonas UDP-3-O-(acyl)glucosamine acyltransferase | D-3-Hydroxydodecanoyl-[acp] + UDP-3-O-(3OH-C10:0)-D-glucosamine → H+ + ACP + UDP-2-NH-(3OH-C12:0),3-O-(3OH-C10:0)glucosamine | cytosol | - | lpxD [PA14_17180] | -
UDP-diacyl-GlcN pyrophosphatase | H2O + UDP-2-NH-(3OH-C12:0),3-O-(3OH-C10:0)glucosamine → 2 H+ + UMP + Pseudomonas aeruginosa Lipid X | cytosol | - | PA14_41400 | -
pseudomonas Lipid A disaccaride synthase | Pseudomonas aeruginosa Lipid X + UDP-2-NH-(3OH-C12:0),3-O-(3OH-C10:0)glucosamine → UDP + Pseudomonas Lipid A Disaccharide | cytosol | 2.4.1.182 | lpxB [PA14_17220] | -
Pseudomonas Tetraacyldisaccharide 4'kinase | ATP + Pseudomonas Lipid A Disaccharide → ADP + H+ + Pseudomonas aeruginosa Lipid A precursor | cytosol | - | lpxK [PA14_25510] | -
Pseudomonas lipid A reaction 2 | 2 Dodecanoyl-ACP + Pseudomonas aeruginosa Lipid A precursor → 2 ACP + Pseudomonas aeruginosa Lipid A | cytosol | - | htrB [PA14_22050] | -
3-deoxy-D-manno-octulosonic acid transferase | CMP-KDO + Pseudomonas aeruginosa Lipid A → CMP + H+ + Pseudomonas aeruginosa KDO-lipidA | cytosol | - | waaA [PA14_65960] | -
3-deoxy-D-manno-octulosonic acid transferase | CMP-KDO + Pseudomonas aeruginosa KDO-lipidA → CMP + H+ + Pseudomonas aeruginosa KDO2-lipidA | cytosol | - | waaA [PA14_65960] | -
heptosyltransferase I | ADP-L-glycero-D-manno-heptose + Pseudomonas aeruginosa KDO2-lipidA → ADP + Pseudomonas aeruginosa LPS core precursor 1 + KDO2-lipidA | cytosol | - | waaC [PA14_66240] | -
heptosyltransferase II | ADP-L-glycero-D-manno-heptose + Pseudomonas aeruginosa LPS core precursor 1 + KDO2-lipidA → ADP + Pseudomonas aeruginosa LPS core precursor 2 + KDO2-lipidA | cytosol | - | waaF [PA14_66250] | -
alpha 1,3-glucosyltransferase | UDP-galactose + Pseudomonas aeruginosa LPS core precursor 2 + KDO2-lipidA → UDP + Pseudomonas aeruginosa LPS core precursor 3 + KDO2-lipidA | cytosol | - | waaG [PA14_66230] | -
sedoheptulose 7-phosphate isomerase | Sedoheptulose7-phosphate → D-Glycero-D-manno-heptose7-phosphate | cytosol | 5.-.-.- | PA14_57500 | -
D-glycero-D-manno-heptose 7-phosphate kinase | ATP + D-Glycero-D-manno-heptose7-phosphate → ADP + D-Glycero-D-manno-heptose1-7-bisphosphate | cytosol | 2.7.-.-, 2.7.1.- | rfaE [PA14_66060] | -
D-glycero-D-manno-heptose 1,7-bisphosphate phosphatase | H2O + D-Glycero-D-manno-heptose1-7-bisphosphate → Phosphate + H+ + D-Glycero-D-manno-heptose1-phosphate | cytosol | 3.1.-.- | PA14_00070 | -
D-glycero-D-manno-hepose 1-phosphate adenyltransferase | ATP + D-Glycero-D-manno-heptose1-phosphate → PPi + ADP-D-glycero-D-manno-heptose | cytosol | 2.7.-.-, 2.7.7.- | rfaE [PA14_66060] | -
ADP-D-glycero-D-manno-heptose epimerase | ADP-D-glycero-D-manno-heptose → ADP-L-glycero-D-manno-heptose | cytosol | 5.1.3.20 | rfaD [PA14_20890] | -
Arabinose-5-phosphate isomerase | D-Ribulose5-phosphate → D-Arabinose5-phosphate | cytosol | 5.3.1.13 | yrbH [PA14_57890] | -
3-deoxy -D-manno-octulosonic -acid 8-phosphate synthase | H2O + Phosphoenolpyruvate + D-Arabinose5-phosphate → Phosphate + H+ + 3-Deoxy-D-manno-octulosonate8-phosphate | cytosol | 2.5.1.55, 4.1.2.16 | kdsA [PA14_17310] | -
3-deoxy-manno-octulosonate-8-phosphatase | H2O + 3-Deoxy-D-manno-octulosonate8-phosphate → Phosphate + H+ + KDO | cytosol | 3.1.3.45 | PA14_57900 | -
3-deoxy-manno-octulosonate cytidylyltransferase | CTP + KDO → PPi + CMP-KDO + H+ | cytosol | 2.7.7.38 | kdsB [PA14_25530] | -